Pathway: Biosynthesis of cofactors - Alteracholeplasma palmae
KEGG pathway apal01240
Organism: Alteracholeplasma palmae (Prokaryotes > Bacteria > Mycoplasmatota > Acholeplasma)
Derived from the reference map by orthology, which does not show that the pathway is active here.
Class: Pathway map

C1-unit interconversion, prokaryotes (module M00140, complete in this genome):
(1) Tetrahydrofolate => 5,10-Methylenetetrahydrofolate. 5,10-Methylenetetrahydrofolate + Glycine + H2O <=> Tetrahydrofolate + L-Serine (R00945, EC 2.1.2.1). Catalysed by glycine hydroxymethyltransferase: BN85406840, glyA (BN85413780).
(2) 5,10-Methylenetetrahydrofolate <=> 5,10-Methenyltetrahydrofolate. 5,10-Methylenetetrahydrofolate + NADP+ <=> 5,10-Methenyltetrahydrofolate + NADPH (R01220, EC 1.5.1.5). Catalysed by methylenetetrahydrofolate dehydrogenase (NADP+) / methenyltetrahydrofolate cyclohydrolase: folD (BN85413850).
(3) 5,10-Methenyltetrahydrofolate <=> 10-Formyltetrahydrofolate. 5,10-Methenyltetrahydrofolate + H2O <=> 10-Formyltetrahydrofolate + H+ (R01655, EC 3.5.4.9). Catalysed by methylenetetrahydrofolate dehydrogenase (NADP+) / methenyltetrahydrofolate cyclohydrolase: folD.
(4) 10-Formyltetrahydrofolate => Tetrahydrofolate. Tetrahydrofolate + Formate + ATP <=> ADP + Orthophosphate + 10-Formyltetrahydrofolate (R00943, EC 6.3.4.3). Catalysed by formate--tetrahydrofolate ligase: fhs (BN85413860).

Pimeloyl-ACP biosynthesis, BioC-BioH pathway, malonyl-ACP => pimeloyl-ACP (module M00572, partly present):
(1) Malonyl-[acyl-carrier protein] => Malonyl-[acp] methyl ester. Reaction R09543. No gene is listed for this step.
(2) Malonyl-[acp] methyl ester => 3-Ketoglutaryl-[acp] methyl ester. Malonyl-[acp] methyl ester + Malonyl-[acyl-carrier protein] <=> 3-Ketoglutaryl-[acp] methyl ester + CO2 + Acyl-carrier protein (R10115, EC 2.3.1.179). Catalysed by 3-oxoacyl-[acyl-carrier-protein] synthase II: fabB (BN85410910).
(3) 3-Ketoglutaryl-[acp] methyl ester => 3-Hydroxyglutaryl-[acp] methyl ester. 3-Ketoglutaryl-[acp] methyl ester + NADPH + H+ <=> 3-Hydroxyglutaryl-[acp] methyl ester + NADP+ (R10116, EC 1.1.1.100). Catalysed by 3-oxoacyl-[acyl-carrier protein] reductase: BN85408180, fabG (BN85410920).
(4) 3-Hydroxyglutaryl-[acp] methyl ester => Enoylglutaryl-[acp] methyl ester. 3-Hydroxyglutaryl-[acp] methyl ester <=> Enoylglutaryl-[acp] methyl ester + H2O (R10117, EC 4.2.1.59). Catalysed by 3-hydroxyacyl-[acyl-carrier-protein] dehydratase: fabZ (BN85410900).
(5) Enoylglutaryl-[acp] methyl ester => Glutaryl-[acp] methyl ester. Reaction R10118. No gene is listed for this step.
(6) Glutaryl-[acp] methyl ester => 3-Ketopimeloyl-[acp] methyl ester. Glutaryl-[acp] methyl ester + Malonyl-[acyl-carrier protein] <=> 3-Ketopimeloyl-[acp] methyl ester + CO2 + Acyl-carrier protein (R10119, EC 2.3.1.179). Catalysed by 3-oxoacyl-[acyl-carrier-protein] synthase II: fabB.
(7) 3-Ketopimeloyl-[acp] methyl ester => 3-Hydroxypimeloyl-[acp] methyl ester. 3-Ketopimeloyl-[acp] methyl ester + NADPH + H+ <=> 3-Hydroxypimeloyl-[acp] methyl ester + NADP+ (R10120, EC 1.1.1.100). Catalysed by 3-oxoacyl-[acyl-carrier protein] reductase: BN85408180, fabG.
(8) 3-Hydroxypimeloyl-[acp] methyl ester => Enoylpimeloyl-[acp] methyl ester. 3-Hydroxypimeloyl-[acp] methyl ester <=> Enoylpimeloyl-[acp] methyl ester + H2O (R10121, EC 4.2.1.59). Catalysed by 3-hydroxyacyl-[acyl-carrier-protein] dehydratase: fabZ.
(9) Enoylpimeloyl-[acp] methyl ester => Pimeloyl-[acyl-carrier protein] methyl ester. Reaction R10122. No gene is listed for this step.
(10) Pimeloyl-[acyl-carrier protein] methyl ester => Pimeloyl-[acyl-carrier protein]. Reaction R09725. No gene is listed for this step.

Adenine ribonucleotide biosynthesis, IMP => ADP,ATP (module M00049, partly present):
(1) IMP => N6-(1,2-Dicarboxyethyl)-AMP. GTP + IMP + L-Aspartate <=> GDP + Orthophosphate + N6-(1,2-Dicarboxyethyl)-AMP (R01135, EC 6.3.4.4). Catalysed by adenylosuccinate synthase: purA (BN85403600).
(2) N6-(1,2-Dicarboxyethyl)-AMP => AMP. N6-(1,2-Dicarboxyethyl)-AMP <=> Fumarate + AMP (R01083, EC 4.3.2.2). Catalysed by adenylosuccinate lyase: purB (BN85403580).
(3) AMP => ADP. ATP + AMP <=> 2 ADP (R00127, EC 2.7.4.3). Catalysed by adenylate kinase: adk (BN85413290).
(4) ADP => ATP. Reaction R00331. No gene is listed for this step.

Pyrimidine ribonucleotide biosynthesis, UMP => UDP/UTP,CDP/CTP (module M00052, partly present):
(1) UMP <=> UDP. ATP + UMP <=> ADP + UDP (R00158, EC 2.7.4.22). Catalysed by uridylate kinase: pyrH (BN85402750).
(2) UDP <=> UTP. Reaction R00156. No gene is listed for this step.
(3) UTP => CTP. ATP + UTP + Ammonia <=> ADP + Orthophosphate + CTP (R00571, EC 6.3.4.2). Catalysed by CTP synthase: pyrG (BN85414040). Alternatively: ATP + UTP + L-Glutamine + H2O <=> ADP + Orthophosphate + CTP + L-Glutamate (R00573, EC 6.3.4.2). Catalysed by CTP synthase: pyrG.
(4) CTP <=> CDP. Reaction R00570. No gene is listed for this step.

Coenzyme A biosynthesis, pantothenate => CoA (module M00120, partly present):
(1) Pantothenate => D-4'-Phosphopantothenate. ATP + Pantothenate <=> ADP + D-4'-Phosphopantothenate (R03018, EC 2.7.1.33). Catalysed by type III pantothenate kinase: coaX (BN85407630).
(2) D-4'-Phosphopantothenate => (R)-4'-Phosphopantothenoyl-L-cysteine. Reaction R04230 or R04231. No gene is listed for this step.
(3) (R)-4'-Phosphopantothenoyl-L-cysteine => Pantetheine 4'-phosphate. Reaction R03269. No gene is listed for this step.
(4) Pantetheine 4'-phosphate => Dephospho-CoA. ATP + Pantetheine 4'-phosphate <=> Diphosphate + Dephospho-CoA (R03035, EC 2.7.7.3). Catalysed by pantetheine-phosphate adenylyltransferase: kdtB (BN85404480).
(5) Dephospho-CoA => CoA. ATP + Dephospho-CoA <=> ADP + CoA (R00130, EC 2.7.1.24). Catalysed by dephospho-CoA kinase: BN85404810.

Further reactions:
* L-Glutamate => L-Glutamyl-tRNA(Glu). tRNA(Glu) + L-Glutamate + ATP <=> L-Glutamyl-tRNA(Glu) + Diphosphate + AMP (R05578, EC 6.1.1.24). Catalysed by nondiscriminating glutamyl-tRNA synthetase: gltX (BN85412900).
* Coproporphyrinogen III => Protoporphyrinogen IX. Coproporphyrinogen III + 2 S-Adenosyl-L-methionine <=> Protoporphyrinogen IX + 2 CO2 + 2 L-Methionine + 2 5'-Deoxyadenosine (R06895, EC 1.3.98.3). Catalysed by oxygen-independent coproporphyrinogen III oxidase: hemN (BN85408930).
* 5-Amino-6-(5'-phospho-D-ribitylamino)uracil => 5-Amino-6-(1-D-ribitylamino)uracil. 5-Amino-6-(5'-phospho-D-ribitylamino)uracil + H2O <=> 5-Amino-6-(1-D-ribitylamino)uracil + Orthophosphate (R07280, EC 3.1.3.104). Catalysed by 5-amino-6-(5-phospho-D-ribitylamino)uracil phosphatase: BN85404680.
* Riboflavin => FMN. ATP + Riboflavin <=> ADP + FMN (R00549, EC 2.7.1.26). Catalysed by riboflavin kinase / FMN adenylyltransferase: ribF (BN85409260).
* FMN => FAD. ATP + FMN <=> Diphosphate + FAD (R00161, EC 2.7.7.2). Catalysed by riboflavin kinase / FMN adenylyltransferase: ribF.
* Adenylyl-[sulfur-carrier protein] => Thiocarboxy-[sulfur-carrier protein]. [Enzyme]-S-sulfanylcysteine + Adenylyl-[sulfur-carrier protein] + Reduced acceptor <=> AMP + Thiocarboxy-[sulfur-carrier protein] + [Enzyme]-cysteine + Acceptor (R07461, EC 2.8.1.4). Catalysed by tRNA uracil 4-sulfurtransferase: thiI (BN85402420).
* Nicotinate D-ribonucleotide => Deamino-NAD+. ATP + Nicotinate D-ribonucleotide <=> Diphosphate + Deamino-NAD+ (R03005, EC 2.7.7.18). Catalysed by nicotinate-nucleotide adenylyltransferase: nadD (BN85409820).
* Deamino-NAD+ => NAD+. ATP + Deamino-NAD+ + L-Glutamine + H2O <=> AMP + Diphosphate + NAD+ + L-Glutamate (R00257, EC 6.3.5.1). Catalysed by NAD+ synthase (glutamine-hydrolysing): nadE (BN85409810).
* D-Fructose 6-phosphate => D-Mannose 6-phosphate. D-Mannose 6-phosphate <=> D-Fructose 6-phosphate (R00772, EC 5.3.1.8). Catalysed by mannose-6-phosphate isomerase: manA (BN85403740).
* Dihydropteroate => Dihydrofolate. ATP + Dihydropteroate + L-Glutamate <=> ADP + Orthophosphate + Dihydrofolate (R02237, EC 6.3.2.12, 6.3.2.17). Catalysed by dihydrofolate synthase / folylpolyglutamate synthase: folC (BN85409000).
* Dihydrofolate <=> Tetrahydrofolate. Tetrahydrofolate + NAD+ <=> Dihydrofolate + NADH + H+ (R00936, EC 1.5.1.3). Catalysed by dihydrofolate reductase: folA (BN85408800).
* Dihydrofolate <=> Tetrahydrofolate. Tetrahydrofolate + NADP+ <=> Dihydrofolate + NADPH + H+ (R00939, EC 1.5.1.3). Catalysed by dihydrofolate reductase: folA.
* D-Glucose 1-phosphate => UDP-glucose. UTP + D-Glucose 1-phosphate <=> Diphosphate + UDP-glucose (R00289, EC 2.7.7.9). Catalysed by UTP--glucose-1-phosphate uridylyltransferase: galU (BN85407730).
* 2-Dehydropantoate => (R)-Pantoate. (R)-Pantoate + NADP+ <=> 2-Dehydropantoate + NADPH + H+ (R02472, EC 1.1.1.169). Catalysed by 2-dehydropantoate 2-reductase: BN85409200.
* Thiamine => Thiamin diphosphate. ATP + Thiamine <=> AMP + Thiamin diphosphate (R00619, EC 2.7.6.2). Catalysed by thiamine pyrophosphokinase: thi80 (BN85404090).
* 3-Aminopropanal => beta-Alanine. 3-Aminopropanal + NAD+ + H2O <=> beta-Alanine + NADH + H+ (R00904, EC 1.2.1.3). Catalysed by aldehyde dehydrogenase (NAD+): BN85405530.
* Dihydrofolate <=> Folate. Dihydrofolate + NAD+ <=> Folate + NADH + H+ (R02235, EC 1.5.1.3). Catalysed by dihydrofolate reductase: folA.
* Folate => Tetrahydrofolate. Tetrahydrofolate + 2 NAD+ <=> Folate + 2 NADH + 2 H+ (R00937, EC 1.5.1.3). Catalysed by dihydrofolate reductase: folA.
* Tetrahydrofolate <=> THF-L-glutamate. ATP + Tetrahydrofolate + L-Glutamate <=> ADP + Orthophosphate + THF-L-glutamate (R00942, EC 6.3.2.17). Catalysed by dihydrofolate synthase / folylpolyglutamate synthase: folC.
* Folate => Tetrahydrofolate. Tetrahydrofolate + 2 NADP+ <=> Folate + 2 NADPH + 2 H+ (R00940, EC 1.5.1.3). Catalysed by dihydrofolate reductase: folA.
* Dihydrofolate <=> Folate. Dihydrofolate + NADP+ <=> Folate + NADPH + H+ (R02236, EC 1.5.1.3). Catalysed by dihydrofolate reductase: folA.
* Enzyme N6-(dihydrolipoyl)lysine <=> Enzyme N6-(lipoyl)lysine. Enzyme N6-(dihydrolipoyl)lysine + NAD+ <=> Enzyme N6-(lipoyl)lysine + NADH + H+ (R07618, EC 1.8.1.4). Catalysed by dihydrolipoyl dehydrogenase: lpd (BN85401540).
* L-Methionine => S-Adenosyl-L-methionine. Orthophosphate + Diphosphate + S-Adenosyl-L-methionine <=> ATP + L-Methionine + H2O (R00177, EC 2.5.1.6). Catalysed by S-adenosylmethionine synthetase: metK (BN85404600).
* Nicotinate => Nicotinate D-ribonucleotide. Nicotinate D-ribonucleotide + Diphosphate + ADP + Orthophosphate <=> Nicotinate + 5-Phospho-alpha-D-ribose 1-diphosphate + ATP + H2O + H+ (R01724, EC 6.3.4.21). Catalysed by nicotinate phosphoribosyltransferase: pncB (BN85410630).
* Octanoic acid => [Lipoyl-carrier protein E2]-N6-octanoyl-L-lysine. ATP + Octanoic acid + Lipoyl-carrier protein E2 <=> [Lipoyl-carrier protein E2]-N6-octanoyl-L-lysine + AMP + Diphosphate (R12429, EC 6.3.1.20). Catalysed by lipoate---protein ligase: lplA (BN85401610), lplA (BN85406510).
* 7,8-Dihydrobiopterin => Tetrahydrobiopterin. Tetrahydrobiopterin + NADP+ <=> 7,8-Dihydrobiopterin + NADPH + H+ (R11765, EC 1.5.1.3). Catalysed by dihydrofolate reductase: folA.
* THF-polyglutamate <=> THF-polyglutamate. ATP + THF-polyglutamate(n) + L-Glutamate <=> ADP + Orthophosphate + THF-polyglutamate(n+1) (R04241, EC 6.3.2.17). Catalysed by dihydrofolate synthase / folylpolyglutamate synthase: folC.

Modules complete in this genome:
* C1-unit interconversion, prokaryotes (M00140)
